Cardiolipin Biosynthesis CL(16:1(9Z)/18:1(9Z)/14:0/16:0) (SMP0210009)

Organism: Homo sapiens
Category: Metabolite Pathway / Metabolic

Description
Cardiolipin (CL) is an important component of the inner mitochondrial membrane where it constitutes about 20% of the total lipid composition. It is essential for the optimal function of numerous enzymes that are involved in mitochondrial energy metabolism (Wikipedia). Cardiolipin biosynthesis occurs mainly in the mitochondria, but there also exists an alternative synthesis route for CDP-diacylglycerol that takes place in the endoplasmic reticulum. This second route may supplement this pathway. All membrane-localized enzymes are coloured dark green in the image. First, dihydroxyacetone phosphate (or glycerone phosphate) from glycolysis is used by the cytosolic enzyme glycerol-3-phosphate dehydrogenase [NAD(+)] to synthesize sn-glycerol 3-phosphate. Second, the mitochondrial outer membrane enzyme glycerol-3-phosphate acyltransferase esterifies an acyl-group to the sn-1 position of sn-glycerol 3-phosphate to form 1-acyl-sn-glycerol 3-phosphate (lysophosphatidic acid or LPA). Third, the enzyme 1-acyl-sn-glycerol-3-phosphate acyltransferase converts LPA into phosphatidic acid (PA or 1,2-diacyl-sn-glycerol 3-phosphate) by esterifying an acyl-group to the sn-2 position of the glycerol backbone. PA is then transferred to the inner mitochondrial membrane to continue cardiolipin synthesis. Fourth, magnesium-dependent phosphatidate cytidylyltransferase catalyzes the conversion of PA into CDP-diacylglycerol. Fifth, CDP-diacylglycerol--glycerol-3-phosphate 3-phosphatidyltransferase synthesizes phosphatidylglycerophosphate (PGP). Sixth, phosphatidylglycerophosphatase and protein-tyrosine phosphatase dephosphorylates PGP to form phosphatidylglycerol (PG). Last, cardiolipin synthase catalyzes the synthesis of cardiolipin by transferring a phosphatidyl group from a second CDP-diacylglycerol to PG. It requires a divalent metal cation cofactor.

References
PMID 16678169, PMID 21173190, PMID 22409430, PMID 16460752, PMID 24549054, PMID 7772607, PMID 14702039, PMID 17974005